Murein Recycling in Lactobacillus versmoldensis DSM 14857 KCTC 3814
Subsystem of EMBL GEMs Lactobacillus versmoldensis DSM 14857 KCTC 3814, a genome-scale metabolic model of Lactobacillus versmoldensis DSM 14857 KCTC 3814. It holds 4 reactions.
The model file names no subsystems; reactions are grouped by the subsystem or pathway that their identifiers have in BiGG, VMH, KEGG or MetaCyc, so a group may be only a fragment of its pathway.

reaction | equation | compartment | EC | gene rule | PMID
Murein lytic transglycosylase (murein4p4p) (periplasm) | Two linked disacharide tetrapeptide murein units (uncrosslinked, middle of chain) => 2 N-Acetyl-D-glucosamine(anhydrous)N-Acetylmuramyl-tetrapeptide | periplasm | - | - | -
N-Acetyl-D-glucosamine(anhydrous)N-Acetylmuramyl-tetrapeptide amidase (periplasm) | N-Acetyl-D-glucosamine(anhydrous)N-Acetylmuramyl-tetrapeptide + H2O => L-alanine-D-glutamate-meso-2,6-diaminoheptanedioate-D-alanine + N-Acetyl-D-glucosamine(anhydrous)N-Acetylmuramic acid | periplasm | - | - | -
N-Acetyl-D-glucosamine(anhydrous)N-Acetylmuramyl-tetrapeptide L,D-carboxypeptidase (periplasmic) | N-Acetyl-D-glucosamine(anhydrous)N-Acetylmuramyl-tetrapeptide + H2O => D-Alanine + N-Acetyl-D-glucosamine(anhydrous)N-Acetylmuramyl-tripeptide | periplasm | - | - | -
N-Acetyl-D-glucosamine(anhydrous)N-Acetylmuramyl-tripeptide amidase (periplasm) | N-Acetyl-D-glucosamine(anhydrous)N-Acetylmuramyl-tripeptide + H2O => L-alanine-D-glutamate-meso-2,6-diaminoheptanedioate + N-Acetyl-D-glucosamine(anhydrous)N-Acetylmuramic acid | periplasm | - | - | -